Valine, leucine and isoleucine degradation in Psychrobacter arcticus 273-4
Subsystem of KBase model GCF_000012305.1, a genome-scale metabolic model of Psychrobacter arcticus 273-4. It holds 12 reactions and 18 genes.
The model file names no subsystems; reactions are grouped by the subsystem or pathway that their identifiers have in BiGG, VMH, KEGG or MetaCyc, so a group may be only a fragment of its pathway.

- NAD + 2-methyl-3-hydroxy-butyryl-CoA ⇌ NADH + H+ + 2-Methylacetoacetyl-CoA in the cytosol. (2S,3S)-3-hydroxy-2-methylbutanoyl-CoA:NAD+ oxidoreductase (EC 1.1.1.178, 1.1.1.35), encoded by PSYC_RS06090 and PSYC_RS10005 and PSYC_RS04285 and PSYC_RS07250 and PSYC_RS04695.
- Acetyl-CoA + Propionyl-CoA ⇌ CoA + 2-Methylacetoacetyl-CoA in the cytosol. acetyl-CoA:propanoyl-CoA 2-C-acetyltransferase (EC 2.3.1.16, 2.3.1.9), encoded by PSYC_RS01310 and PSYC_RS07245 and PSYC_RS10000 and PSYC_RS06795.
- HMG-CoA ⇌ H2O + 3-Methylglutaconyl-CoA in the cytosol. (S)-3-Hydroxy-3-methylglutaryl-CoA hydro-lyase (trans-3-methylglutaconyl-CoA-forming) (EC 4.2.1.18), encoded by PSYC_RS01605.
- ATP + H2CO3 + Dimethylacryloyl-CoA ⇌ ADP + Phosphate + H+ + 3-Methylglutaconyl-CoA in the cytosol. 3-Methylcrotonoyl-CoA:carbon-dioxide ligase (ADP-forming) (EC 6.4.1.4), encoded by PSYC_RS01610 or PSYC_RS01600.
- 2-Oxoglutarate + L-Isoleucine ⇌ L-Glutamate + 3MOP in the cytosol. L-Isoleucine:2-oxoglutarate aminotransferase (EC 2.6.1.42), encoded by PSYC_RS06320.
- 2-Oxoglutarate + L-Valine ⇌ L-Glutamate + 3-Methyl-2-oxobutanoate in the cytosol. L-Valine:2-oxoglutarate aminotransferase (EC 2.6.1.42, 2.6.1.6), encoded by PSYC_RS06320.
- 2-Oxoglutarate + L-Leucine ⇌ L-Glutamate + 4MOP in the cytosol. L-Leucine:2-oxoglutarate aminotransferase (EC 2.6.1.42, 2.6.1.6, 2.6.1.67), encoded by PSYC_RS06320.
- H2O + Methacrylyl-CoA ⇌ (S)-3-Hydroxyisobutyryl-CoA in the cytosol. (S)-3-Hydroxyisobutyryl-CoA hydro-lyase (EC 4.2.1.17), encoded by PSYC_RS04695 or (PSYC_RS03935 and PSYC_RS01800 and PSYC_RS10005).
- H2O + (S)-3-Hydroxyisobutyryl-CoA → CoA + H+ + 3-Hydroxyisobutyrate in the cytosol. (S)-3-Hydroxyisobutyryl-CoA hydrolase (EC 3.1.2.4), encoded by PSYC_RS04700.
- 2-methyl-3-hydroxy-butyryl-CoA ⇌ H2O + Tiglyl-CoA in the cytosol. (2S,3S)-3-Hydroxy-2-methylbutanoyl-CoA hydro-liase (EC 4.2.1.17), encoded by (PSYC_RS10005 and PSYC_RS01800 and PSYC_RS03935) or (PSYC_RS07250 and PSYC_RS04695).
- FADH2 + Tiglyl-CoA → FAD + H+ + 2-Methylbutyryl-CoA in the cytosol. Branched-chain acyl-CoA dehydrogenase (EC 1.3.99.12), encoded by PSYC_RS04690.
- FADH2 + Dimethylacryloyl-CoA → FAD + H+ + Isovaleryl-CoA in the cytosol. 3-Methylbutanoyl-CoA:(acceptor) 2,3-oxidoreductase (EC 1.3.8.4, 1.3.99.10, 1.3.99.3), encoded by PSYC_RS01620.